One subsystem of CA (cumbof/muODE), a genome-scale metabolic model of an organism or community that the file does not name: 5 reactions and 4 genes.

- 2 H+ + 2 Reducedferredoxin => 2 Oxidizedferredoxin + H2 in the cytosol. hydrogen:ferredoxin oxidoreductase (EC 1.12.7.2), encoded by AAVN02000001_1_170 and AAVN02000001_1_176 and (AAVN02000001_1_177 or AAVN02000005_1_97).
- 4 H+ [cytosol] + 2 Reducedferredoxin [cytosol] <=> 2 H+ [extracellular space] + 2 Oxidizedferredoxin [cytosol] + H2 [cytosol]. ferredoxin hydrogenase (chemiosmosis) (EC 1.12.7.2), encoded by AAVN02000001_1_170 and AAVN02000001_1_176 and (AAVN02000001_1_177 or AAVN02000005_1_97).
- 2 H+ [cytosol] + H2 [cytosol] + Ubiquinone-8 [cytosol] => 2 H+ [extracellular space] + Ubiquinol-8 [cytosol]. hydrogenase (ubiquinone-8: 2 protons) (periplasm) (EC 1.12.7.2), encoded by AAVN02000001_1_170 and AAVN02000001_1_176 and (AAVN02000001_1_177 or AAVN02000005_1_97).
- 2 H+ [cytosol] + H2 [cytosol] + Menaquinone 8 [cytosol] => 2 H+ [extracellular space] + Menaquinol 8 [cytosol]. Hydrogenase (menaquinone8: 2 protons) (periplasm) (EC 1.12.7.2), encoded by AAVN02000001_1_170 and AAVN02000001_1_176 and (AAVN02000001_1_177 or AAVN02000005_1_97).
- 2 H+ [cytosol] + H2 [cytosol] + 2-Demethylmenaquinone 8 [cytosol] => 2 H+ [extracellular space] + 2-Demethylmenaquinol 8 [cytosol]. Hydrogenase (Demethylmenaquinone-8: 2 protons) (periplasm) (EC 1.12.7.2), encoded by AAVN02000001_1_170 and AAVN02000001_1_176 and (AAVN02000001_1_177 or AAVN02000005_1_97).

Subsystem: hydrogen production III